One subsystem of 1658109.0 (lanl/friendlyNets), a genome-scale metabolic model of Candidatus Stoquefichus sp. SB1: 5 reactions and 6 genes.
The model file names no subsystems; reactions are grouped by the subsystem or pathway that their identifiers have in BiGG, VMH, KEGG or MetaCyc, so a group may be only a fragment of its pathway.

1. (R)-Glycerate:NAD+ oxidoreductase, EC 1.1.1.60
   NAD + Glycerate <-> Tartronate semialdehyde + NADH + H+  (cytosol)
   Genes: WP_050635756.1

2. (R)-Glycerate:NADP+ oxidoreductase, EC 1.1.1.60
   NADP + Glycerate <-> NADPH + H+ + Tartronate semialdehyde  (cytosol)
   Genes: WP_050635756.1

3. (R,R)-tartrate hydro-lyase (oxaloacetate-forming), EC 4.2.1.32
   Tartrate -> Oxaloacetate + H2O  (cytosol)
   Genes: WP_050638500.1 or WP_050638501.1

4. 4-hydroxy-2-oxoglutarate glyoxylate-lyase (pyruvate-forming), EC 4.1.3.16, 4.1.3.42
   4-Hydroxy-2-oxoglutarate <-> Pyruvate + Glyoxalate  (cytosol)
   Genes: WP_050637791.1 and WP_050637791.1

5. 2-Phosphoglycolate phosphohydrolase, EC 3.1.3.18
   2-Phosphoglycolate + H2O -> Glycolate + Phosphate  (cytosol)
   Genes: WP_050635836.1 or WP_050637700.1

Subsystem: Glyoxylate and dicarboxylate metabolism